Cardiolipin Biosynthesis CL(i-14:0/a-13:0/i-22:0/i-18:0)[rac] (SMP0409977)

Organism: Mus musculus
Category: Metabolite Pathway / Metabolic

Summary:
Cardiolipin (CL) is an important component of the inner mitochondrial membrane where it constitutes about 20% of the total lipid composition. It is essential for the optimal function of numerous enzymes that are involved in mitochondrial energy metabolism (Wikipedia). Cardiolipin biosynthesis occurs mainly in the mitochondria, but there also exists an alternative synthesis route for CDP-diacylglycerol that takes place in the endoplasmic reticulum. This second route may supplement this pathway. All membrane-localized enzymes are coloured dark green in the image. First, dihydroxyacetone phosphate (or glycerone phosphate) from glycolysis is used by the cytosolic enzyme glycerol-3-phosphate dehydrogenase [NAD(+)] to synthesize sn-glycerol 3-phosphate. Second, the mitochondrial outer membrane enzyme glycerol-3-phosphate acyltransferase esterifies an acyl-group to the sn-1 position of sn-glycerol 3-phosphate to form 1-acyl-sn-glycerol 3-phosphate (lysophosphatidic acid or LPA). Third, the enzyme 1-acyl-sn-glycerol-3-phosphate acyltransferase converts LPA into phosphatidic acid (PA or 1,2-diacyl-sn-glycerol 3-phosphate) by esterifying an acyl-group to the sn-2 position of the glycerol backbone. PA is then transferred to the inner mitochondrial membrane to continue cardiolipin synthesis. Fourth, magnesium-dependent phosphatidate cytidylyltransferase catalyzes the conversion of PA into CDP-diacylglycerol. Fifth, CDP-diacylglycerol--glycerol-3-phosphate 3-phosphatidyltransferase synthesizes phosphatidylglycerophosphate (PGP). Sixth, phosphatidylglycerophosphatase and protein-tyrosine phosphatase dephosphorylates PGP to form phosphatidylglycerol (PG). Last, cardiolipin synthase catalyzes the synthesis of cardiolipin by transferring a phosphatidyl group from a second CDP-diacylglycerol to PG. It requires a divalent metal cation cofactor.

References:
PMID 3027100, PMID 3755721, PMID 3015943, PMID 1721057, PMID 16682971, PMID 16141072